EMBL GEMs Streptomyces albus DSM 41398: Pyruvate metabolism
Organism: Streptomyces albus DSM 41398
8 reactions and 11 genes.
The model file names no subsystems; reactions are grouped by the subsystem or pathway that their identifiers have in BiGG, VMH, KEGG or MetaCyc, so a group may be only a fragment of its pathway.

1. Acetate kinase (ACKr), EC 2.7.2.15
   Acetate + ATP ⇌ Acetyl phosphate + ADP  (cytosol)
   Genes: WP_040248177.1

2. Phosphotransacetylase (PTAr), EC 2.3.1.8
   Acetyl-CoA + Phosphate ⇌ Acetyl phosphate + Coenzyme A  (cytosol)
   Genes: WP_040248170.1

3. Acetyl-CoA synthetase (ACS), EC 6.2.1.1
   Acetate + ATP + Coenzyme A → Acetyl-CoA + AMP + Diphosphate  (cytosol)
   Genes: WP_040250155.1 or WP_040255163.1 or WP_040255451.1

4. Acetaldehyde dehydrogenase (acetylating) (ACALD), EC 1.2.1.10
   Acetaldehyde + Coenzyme A + Nicotinamide adenine dinucleotide ⇌ Acetyl-CoA + H+ + Nicotinamide adenine dinucleotide - reduced  (cytosol)
   Genes: WP_040245956.1 or WP_040255436.1

5. Alcohol dehydrogenase (ethanol) (ALCD2x), EC 1.1.1.71
   Ethanol + Nicotinamide adenine dinucleotide ⇌ Acetaldehyde + H+ + Nicotinamide adenine dinucleotide - reduced  (cytosol)
   Genes: WP_040246896.1 or WP_040258424.1

6. D-Lactaldehyde NAD+ oxidoreductase (glutathione-formylating) (LALDO)
   Reduced glutathione + D-Lactaldehyde + Nicotinamide adenine dinucleotide ⇌ H+ + (R)-S-Lactoylglutathione + Nicotinamide adenine dinucleotide - reduced  (cytosol)
   Genes: WP_040258424.1

7. Pyruvate flavodoxin oxidoreductase (PFOR), EC 1.2.7.-, 1.2.7.1
   Coenzyme A + H+ + Pyruvate + Flavodoxin (oxidized) - obsolete → Acetyl-CoA + CO2 + Flavodoxin (reduced) - obsolete  (cytosol)
   Genes: WP_040245970.1 and WP_040254954.1

8. Pyruvate decarboxylase (PYRDC), EC 4.1.1.1
   H+ + Pyruvate → Acetaldehyde + CO2  (cytosol)
   Genes: WP_040258424.1

Genes: WP_040245956.1, WP_040255436.1, WP_040248177.1, WP_040250155.1, WP_040255163.1, WP_040255451.1, WP_040246896.1, WP_040258424.1, WP_040245970.1, WP_040254954.1, WP_040248170.1